645463.57 (emmamglass/PATHGENN): Amino sugar and nucleotide sugar metabolism
Organism: Clostridioides difficile R20291
17 reactions and 25 genes.
The model file names no subsystems; reactions are grouped by the subsystem or pathway that their identifiers have in BiGG, VMH, KEGG or MetaCyc, so a group may be only a fragment of its pathway.
Identifiers like soh:D1869_12900 are KEGG genes, often of other species, which seem to stand in for this genome's matching genes.

1. Atp:D-Glucosamine 6-Phosphotransferase (rxn31936_c), EC 2.7.1.1, 2.7.1.8
   GLUM + ATP <=> D-Glucosamine phosphate + ADP + H+  (cytosol)
   Genes: soh:D1869_12900 or palb:EJC50_28960

2. N-Acetyl-D-glucosamine-6-phosphate amidohydrolase (rxn01484_c), EC 3.5.1.25
   H2O + N-Acetyl-D-glucosamine 6-phosphate <=> Acetate + D-Glucosamine phosphate  (cytosol)
   Genes: ocn:CUC15_17055 or cdf:CD630_34530 or cdc:CD196_0886 or tto:Thethe_02000

3. D-Glucosamine-6-Phosphate Aminohydrolase (Ketol Isomerizing) (rxn15061_c), EC 3.5.99.6
   H2O + D-Glucosamine phosphate <=> NH3 + 6-O-phosphonato-beta-D-fructofuranose  (cytosol)
   Genes: cdc:CD196_0887

4. Phosphoglucosamine Mutase (rxn32450_c), EC 5.4.2.10
   D-Glucosamine phosphate <=> D-Glucosamine1-phosphate  (cytosol)
   Genes: cdc:CD196_0131

5. Glucosamine-1-Phosphate N-Acetyltransferase (rxn30020_c), EC 2.3.1.157
   D-Glucosamine1-phosphate + Acetyl-CoA => CoA + H+ + N-Acetyl-D-glucosamine1-phosphate  (cytosol)
   Genes: cdc:CD196_3306

6. Udp-N-Acetylglucosamine Diphosphorylase (rxn30068_c), EC 2.7.7.23
   N-Acetyl-D-glucosamine1-phosphate + UTP <=> PPi + UDP-N-acetylglucosamine  (cytosol)
   Genes: cdc:CD196_3306

7. Phosphoenolpyruvate:Udp-N-Acetyl-D-Glucosamine 1-Carboxyvinyl-Transferase (rxn00461_c), EC 2.5.1.7
   Phosphoenolpyruvate + UDP-N-acetylglucosamine => UDP-N-acetylglucosamine enolpyruvate + Phosphate  (cytosol)
   Genes: pdc:CDIF630_00239 or sox:TM7x_02965

8. UDP-N-acetylmuramate:NADP+ oxidoreductase (rxn02285_c), EC 1.1.1.158, 1.3.1.98
   NADP + UDP-MurNAc <=> NADPH + H+ + UDP-N-acetylglucosamine enolpyruvate  (cytosol)
   Genes: cdf:CD630_34020

9. UDP-N-acetylmuramate:NADP+ oxidoreductase (rxn02284_c), EC 1.1.1.158, 1.3.1.98
   UDP-MurNAc + NAD <=> NADH + H+ + UDP-N-acetylglucosamine enolpyruvate  (cytosol)
   Genes: cdf:CD630_34020

10. Udp-N-Acetylglucosamine Hydro-Lyase (Inverting; Udp-2-Acetamido-2,6-Dideoxy-Beta-L-Arabino-Hexos-4-Ulose-Forming) (rxn16543_c), EC 4.2.1.115
   UDP-N-acetylglucosamine => UDP-2-acetamido-2,6-dideoxy-beta-L-arabino-4-hexulose + H2O  (cytosol)
   Genes: gah:GAH_01467

11. UDP-N-acetyl-D-glucosamine 2-epimerase (rxn00297_c), EC 5.1.3.14
   UDP-N-acetylglucosamine <=> UDP-N-acetyl-D-mannosamine  (cytosol)
   Genes: cdc:CD196_0909

12. chitobiose N-acetylglucosaminohydrolase (rxn15005_c), EC 3.2.1.52
   Chitobiose + H2O <=> 2 N-Acetyl-beta-D-glucosamine  (cytosol)
   Genes: abra:BN85314460

13. Protein-N(pai)-phosphohistidine:sugar N(pai)-phosphotransferase (rxn15535_c), EC 2.7.1.69
   N-Acetyl-beta-D-glucosamine + Protein N-pros-phosphohistidine <=> N-Acetyl-D-glucosamine 6-phosphate + Protein histidine  (cytosol)
   Genes: cdc:CD196_2881

14. N-Acetyl-D-glucosamine 6-phosphate 2-epimerase (rxn01506_c), EC 5.1.3.9
   N-Acetyl-D-glucosamine 6-phosphate <=> N-Acetylmannosamine 6-phosphate  (cytosol)
   Genes: cdf:CD630_22410 or len:LEP3755_23670 or noe:CLI64_15455

15. N-Acetylmuramate 6-Phosphate Hydro-Lyase (N-Acetyl-D-Glucosamine 6-Phosphate Forming) (rxn15745_c), EC 4.2.1.126
   2-acetamido-3-O-[(1R)-1-carboxylatoethyl]-2-deoxy-6-O-phosphonato-beta-D-glucopyranose + H2O <=> D-Lactate + N-Acetyl-D-glucosamine 6-phosphate  (cytosol)
   Genes: cdc:CD196_2834

16. Protein-N(pai)-phosphohistidine:sugar N(pai)-phosphotransferase (rxn15746_c), EC 2.7.1.69
   N-Acetylmuramate + Protein N-pros-phosphohistidine <=> 2-acetamido-3-O-[(1R)-1-carboxylatoethyl]-2-deoxy-6-O-phosphonato-beta-D-glucopyranose + Protein histidine  (cytosol)
   Genes: cdc:CD196_2894 or cdc:CD196_2357 or cdc:CD196_2845 or cdc:CD196_2815

17. N-Acetylneuraminate pyruvate-lyase (N-acetyl-D-mannosamine-forming) (rxn15267_c), EC 4.1.3.3
   5-acetamido-3,5-dideoxy-D-glycero-beta-D-galacto-non-2-ulopyranosonate <=> N-Acetyl-D-mannosamine + Pyruvate  (cytosol)
   Genes: cdf:CD630_22400